Lactobacillus johnsonii FI9785 (Tjmoutinho/Lactobacillus): Porphyrin and chlorophyll metabolism
Organism: Lactobacillus johnsonii FI9785
15 reactions and 2 genes.
The model file names no subsystems; reactions are grouped by the subsystem or pathway that their identifiers have in BiGG, VMH, KEGG or MetaCyc, so a group may be only a fragment of its pathway.

- ATP + L-Glutamate + tRNA-Glu → PPi + AMP + H+ + L-Glutamyl-tRNA-Glu in the cytosol. L-Glutamate:tRNA(Glu) ligase (AMP-forming) (EC 6.1.1.17, 6.1.1.24), encoded by 633699_._4_._peg_._354.
- 2 H2O + 4 fe3 → O2 + 4 H+ + 4 Fe2+ in the cytosol. Fe(II):oxygen oxidoreductase (EC 1.16.3.1), no gene assigned.
- Sirohydrochlorin + Fe2+ → 2 H+ + Siroheme in the cytosol. S-Adenosyl-L-methionine:uroporphyrin-III C-methyltransferase (EC 4.99.1.4), no gene assigned.
- Nicotinate ribonucleotide + Dimethylbenzimidazole → H+ + Niacin + alpha-Ribazole 5'-phosphate in the cytosol. Nicotinate-nucleotide:dimethylbenzimidazole phospho-D-ribosyltransferase (EC 2.4.2.21), no gene assigned.
- H2O + alpha-Ribazole 5'-phosphate → Phosphate + alpha-Ribazole in the cytosol. alpha-ribazole 5-phosphate phosphatase (EC 3.1.3.73), encoded by 633699_._4_._peg_._1619.
- alpha-Ribazole + Adenosylcobinamide-GDP → H+ + GMP + Calomide in the cytosol. Adenosylcobalamin 5'-phosphate synthase (EC 2.7.8.26), no gene assigned.
- ATP + H+ + Cobinamide → Triphosphate + Adenosyl cobinamide in the cytosol. ATP:cobinamide Cobeta-adenosyltransferase (EC 2.5.1.17), no gene assigned.
- ATP + Adenosyl cobinamide → ADP + H+ + Adenosyl cobinamide phosphate in the cytosol. Adenosyl cobinamide kinase (EC 2.7.1.156), no gene assigned.
- GTP + Adenosyl cobinamide phosphate → PPi + H+ + Adenosylcobinamide-GDP in the cytosol. Adenosyl cobinamide phosphate guanyltransferase (EC 2.7.7.62), no gene assigned.
- Heme + 2 H+ → Protoporphyrin + Fe2+ in the cytosol. protoheme ferro-lyase (protoporphyrin-forming) (EC 4.99.1.1), no gene assigned.
- 6 H2O + 2 Protoporphyrin → 3 O2 + 2 ProtoporphyrinogenIX in the cytosol. Protoporphyrinogen-IX:oxygen oxidoreductase (EC 1.3.3.4), no gene assigned.
- 2 H2O + 2 CO2 + ProtoporphyrinogenIX → O2 + 2 H+ + CoproporphyrinogenIII in the cytosol. Coproporphyrinogen:oxygen oxidoreductase(decarboxylating) (EC 1.3.3.3), no gene assigned.
- 4 CO2 + CoproporphyrinogenIII → 4 H+ + UroporphyrinogenIII in the cytosol. Uroporphyrinogen-III carboxy-lyase (EC 4.1.1.37), no gene assigned.
- 2 S-Adenosyl-L-methionine + UroporphyrinogenIII → 2 S-Adenosyl-homocysteine + H+ + Precorrin 2 in the cytosol. S-Adenosyl-L-methionine:uroporphyrin-III C-methyltransferase (EC 2.1.1.107), no gene assigned.
- NAD + Precorrin 2 → NADH + 2 H+ + Sirohydrochlorin in the cytosol. S-Adenosyl-L-methionine:uroporphyrin-III C-methyltransferase (EC 1.3.1.76), no gene assigned.

Genes: 633699_._4_._peg_._354, 633699_._4_._peg_._1619